A KEGG organism pathway
Organism: Nocardioides sp. QY071 (Prokaryotes > Bacteria > Actinomycetota > Nocardioides)
The steps and any description are KEGG's general ones. This genome's genes are matched to them by orthology.
Only part of this genome's gene assignments is listed here.

## Reactions
* Glutathione => Cys-Gly + L-Glutamate. Glutathione + H2O <=> Cys-Gly + L-Glutamate (R00494, EC 3.4.19.13). Catalysed by gamma-glutamyltranspeptidase / glutathione hydrolase: ggt (QI633_21555).
* Cys-Gly => Glycine + L-Cysteine. Cys-Gly + H2O <=> L-Cysteine + Glycine (R00899, EC 3.4.11.2). Catalysed by aminopeptidase N: pepN (QI633_12870), pepN (QI633_19175).
* Glutathione + L-Amino acid => (5-L-Glutamyl)-L-amino acid + Cys-Gly. Glutathione + L-Amino acid <=> Cys-Gly + (5-L-Glutamyl)-L-amino acid (R01262, EC 2.3.2.2). Catalysed by gamma-glutamyltranspeptidase / glutathione hydrolase: ggt.
* R-S-Glutathione => R-S-Cysteinylglycine + L-Glutamate. R-S-Glutathione + H2O <=> R-S-Cysteinylglycine + L-Glutamate (R03916, EC 2.3.2.2). Catalysed by gamma-glutamyltranspeptidase / glutathione hydrolase: ggt.
* R-S-Cysteinylglycine => S-Substituted L-cysteine + Glycine. R-S-Cysteinylglycine + H2O <=> S-Substituted L-cysteine + Glycine (R04951, EC 3.4.11.2). Catalysed by aminopeptidase N: pepN.
* NADP+ => NADPH. 6-Phospho-D-gluconate + NADP+ <=> D-Ribulose 5-phosphate + CO2 + NADPH + H+ (R01528, EC 1.1.1.44). Catalysed by 6-phosphogluconate dehydrogenase: gnd (QI633_00015).
* NADP+ => NADPH. beta-D-Glucose 6-phosphate + NADP+ <=> D-Glucono-1,5-lactone 6-phosphate + NADPH + H+ (R02736, EC 1.1.1.363, 1.1.1.49). Catalysed by glucose-6-phosphate 1-dehydrogenase: zwf (QI633_01620), zwf (QI633_05200), zwf (QI633_07750).

The pathway described above: Glutathione metabolism - Nocardioides sp. QY071
KEGG pathway nocq00480
Class: Metabolism > Metabolism of other amino acids
